One subsystem of 1965660.0 (lanl/friendlyNets), a genome-scale metabolic model of Flavonifractor sp. An82: 4 reactions and 7 genes.
The model file names no subsystems; reactions are grouped by the subsystem or pathway that their identifiers have in BiGG, VMH, KEGG or MetaCyc, so a group may be only a fragment of its pathway.

1. rxn45425_c0, EC 4.1.99.22
   A(H2) + S-Adenosyl-L-methionine + GTP <-> 5'-Deoxyadenosine + an oxidized electron carrier + (8S)-3',8-cyclo-7,8-dihydroguanosine 5'-triphosphate + L-Methionine + H+  (cytosol)
   Genes: WP_087336156.1

2. rxn45996_c0, EC 4.6.1.17
   H2O + (8S)-3',8-cyclo-7,8-dihydroguanosine 5'-triphosphate <-> 8-amino-2,12,12-trihydroxy-4,4a,5a,6,9,10,11,11a,12,12a-decahydro-[1,3,2]dioxaphosphinino[4',5':5,6]pyrano[3,2-g]pteridine 2-oxide + PPi  (cytosol)
   Genes: WP_087336161.1

3. ATP:molybdopterin adenylyltransferase, EC 2.7.7.75
   Molybdopterin + ATP <-> PPi + 5'-O-{[({[(5aR,8R,9aR)-2-amino-4-oxo-6-sulfanyl-7-sulfido-3,5,5a,8,9a,10-hexahydro-4H-pyrano[3,2-g]pteridin-8-yl]methoxy}phosphinato)oxy]phosphinato}adenosine  (cytosol)
   Genes: WP_087336152.1

4. adenylyl-molybdopterin:molybdate molybdate transferase (AMP-forming), EC 2.10.1.1
   Molybdate + 5'-O-{[({[(5aR,8R,9aR)-2-amino-4-oxo-6-sulfanyl-7-sulfido-3,5,5a,8,9a,10-hexahydro-4H-pyrano[3,2-g]pteridin-8-yl]methoxy}phosphinato)oxy]phosphinato}adenosine + H+ -> Mo-molybdopterin + H2O + AMP  (cytosol)
   Genes: WP_087336166.1 or WP_087336163.1 or WP_087335728.1 or WP_242956920.1

Subsystem: molybdenum cofactor biosynthesis